One subsystem of KBase model GCF_000179635.2, a genome-scale metabolic model of Hominimerdicola alba 7 = DSM 20455: 8 reactions and 6 genes.
The model file names no subsystems; reactions are grouped by the subsystem or pathway that their identifiers have in BiGG, VMH, KEGG or MetaCyc, so a group may be only a fragment of its pathway.

reaction | equation | compartment | EC | gene rule | PMID
acetyl-CoA:3-methyl-2-oxobutanoate C-acetyltransferase (thioester-hydrolysing, carboxymethyl-forming) | H2O + Acetyl-CoA + 3-Methyl-2-oxobutanoate -> CoA + H+ + 2-Isopropylmalate | cytosol | 2.3.3.13, 4.1.3.12 | RUMAL_RS10615 | -
2-Isopropylmalate hydro-lyase | 2-Isopropylmalate <-> H2O + 2-Isopropylmaleate | cytosol | 4.2.1.33 | RUMAL_RS18850 or RUMAL_RS18860 or (RUMAL_RS18860 and RUMAL_RS18850) | -
3-Isopropylmalate hydro-lyase | 3-Isopropylmalate <-> H2O + 2-Isopropylmaleate | cytosol | 4.2.1.33 | RUMAL_RS18850 or RUMAL_RS18860 or (RUMAL_RS18860 and RUMAL_RS18850) | -
(S)-2-Aceto-2-hydroxybutanoate:NADP+ oxidoreductase (isomerizing) | 2-Aceto-2-hydroxybutanoate <-> (R)-3-Hydroxy-3-methyl-2-oxopentanoate | cytosol | 1.1.1.86, 5.4.99.3 | RUMAL_RS02540 | -
(R)-2,3-Dihydroxy-3-methylpentanoate:NADP+ oxidoreductase (isomerizing) | NADP + 2,3-Dihydroxy-3-methylvalerate <-> NADPH + H+ + (R)-3-Hydroxy-3-methyl-2-oxopentanoate | cytosol | 1.1.1.86 | RUMAL_RS02540 | -
3-Isopropylmalate:NAD+ oxidoreductase | NAD + 3-Isopropylmalate <-> NADH + H+ + 2-isopropyl-3-oxosuccinate | cytosol | 1.1.1.85 | RUMAL_RS05275 | -
(R)-2,3-Dihydroxy-3-methylpentanoate hydro-lyase | 2,3-Dihydroxy-3-methylvalerate -> H2O + 3MOP | cytosol | 4.2.1.9 | RUMAL_RS14580 | -
(R)-2,3-Dihydroxy-3-methylbutanoate:NADP+ oxidoreductase (isomerizing) | NADP + 2,3-Dihydroxy-isovalerate <-> NADPH + H+ + 2-Oxo-3-hydroxyisovalerate | cytosol | 1.1.1.86 | RUMAL_RS02540 | -

Genes: RUMAL_RS10615, RUMAL_RS02540, RUMAL_RS18850, RUMAL_RS18860, RUMAL_RS05275, RUMAL_RS14580

Subsystem: Valine, leucine and isoleucine biosynthesis